iJDZ836 (ModelSEED/ModelSEEDDatabase): 2-methylcitrate cycle I
Organism: Neurospora crassa OR74A
5 reactions and 5 genes.

1. PROPIONATE--COA-LIGASE-RXN (PROPIONATE--COA-LIGASE-RXN-L2R), EC 6.2.1.17
   propionate + ATP + CoA -> propanoyl-CoA + diphosphate + AMP  (cytosol)
   Genes: NCU01417 [NCU01417.5]

2. 2-METHYLCITRATE-SYNTHASE-RXN (_2-METHYLCITRATE-SYNTHASE-RXN-L2R), EC 2.3.3.5
   oxaloacetate + propanoyl-CoA + H2O -> (2S,3S)-2-methylcitrate + CoA + H+  (cytosol)
   Genes: tca-2 [NCU02482.5]

3. 2-METHYLCITRATE-DEHYDRATASE-RXN (_2-METHYLCITRATE-DEHYDRATASE-RXN-L2R), EC 4.2.1.79
   (2S,3S)-2-methylcitrate -> cis-2-methylaconitate + H2O  (cytosol)
   Genes: NCU00680 [NCU00680.5]

4. 4.2.1.99-RXN (_4.2.1.99-RXN-R2L)
   cis-2-methylaconitate + H2O -> (2R,3S)-2-methylisocitrate  (cytosol)
   Genes: NCU04280 [NCU04280.5]

5. METHYLISOCITRATE-LYASE-RXN (METHYLISOCITRATE-LYASE-RXN-L2R), EC 4.1.3.30
   (2R,3S)-2-methylisocitrate -> succinate + pyruvate  (cytosol)
   Genes: mig-11 [NCU00187.5]

Genes: tca-2, mig-11, NCU04280, NCU00680, NCU01417